A KEGG organism pathway
Organism: Blattabacterium sp. (Blattella germanica) Bge (Prokaryotes > Bacteria > Bacteroidota > Blattabacterium)
Genes are placed on KEGG's reference pathway by orthology. The organism may not use every step.

Reaction sequence 1 (genes listed for only part of it):
1. GTP => Formamidopyrimidine nucleoside triphosphate. GTP + H2O <=> Formamidopyrimidine nucleoside triphosphate (R00428, EC 3.5.4.16). Catalysed by GTP cyclohydrolase IA: folE (BLBBGE_570).
2. Formamidopyrimidine nucleoside triphosphate => 2,5-Diaminopyrimidine nucleoside triphosphate. Formamidopyrimidine nucleoside triphosphate + H2O <=> 2,5-Diaminopyrimidine nucleoside triphosphate + Formate (R05046, EC 3.5.4.16). Catalysed by GTP cyclohydrolase IA: folE.
3. 2,5-Diaminopyrimidine nucleoside triphosphate <=> 2,5-Diamino-6-(5'-triphosphoryl-3',4'-trihydroxy-2'-oxopentyl)-amino-4-oxopyrimidine (R05048, EC 3.5.4.16). Catalysed by GTP cyclohydrolase IA: folE.
4. 2,5-Diamino-6-(5'-triphosphoryl-3',4'-trihydroxy-2'-oxopentyl)-amino-4-oxopyrimidine => 7,8-Dihydroneopterin 3'-triphosphate. 7,8-Dihydroneopterin 3'-triphosphate + H2O <=> 2,5-Diamino-6-(5'-triphosphoryl-3',4'-trihydroxy-2'-oxopentyl)-amino-4-oxopyrimidine (R04639, EC 3.5.4.16). Catalysed by GTP cyclohydrolase IA: folE.
5. 7,8-Dihydroneopterin 3'-triphosphate => Dihydroneopterin phosphate. Reaction R04638. No gene is listed for this step.
6. Dihydroneopterin phosphate => 7,8-Dihydroneopterin. Reaction R04621. No gene is listed for this step.
7. 7,8-Dihydroneopterin => 6-(Hydroxymethyl)-7,8-dihydropterin. 7,8-Dihydroneopterin <=> Glycolaldehyde + 6-(Hydroxymethyl)-7,8-dihydropterin (R03504, EC 4.1.2.25). Catalysed by 7,8-dihydroneopterin aldolase/epimerase/oxygenase: folB (BLBBGE_292).
8. 6-(Hydroxymethyl)-7,8-dihydropterin => 6-Hydroxymethyl-7,8-dihydropterin diphosphate. ATP + 6-(Hydroxymethyl)-7,8-dihydropterin <=> AMP + 6-Hydroxymethyl-7,8-dihydropterin diphosphate (R03503, EC 2.7.6.3). Catalysed by 2-amino-4-hydroxy-6-hydroxymethyldihydropteridine diphosphokinase: folK (BLBBGE_627).
9. From the product of step 7: 6-(Hydroxymethyl)-7,8-dihydropterin => Dihydropteroate. 6-(Hydroxymethyl)-7,8-dihydropterin + 4-Aminobenzoate <=> Dihydropteroate + H2O (R03066, EC 2.5.1.15). Catalysed by dihydropteroate synthase: folP (BLBBGE_102).
10. From the product of step 8: 6-Hydroxymethyl-7,8-dihydropterin diphosphate => Dihydropteroate. 6-Hydroxymethyl-7,8-dihydropterin diphosphate + 4-Aminobenzoate <=> Diphosphate + Dihydropteroate (R03067, EC 2.5.1.15). Catalysed by dihydropteroate synthase: folP.
11. Dihydropteroate => Dihydrofolate. ATP + Dihydropteroate + L-Glutamate <=> ADP + Orthophosphate + Dihydrofolate (R02237, EC 6.3.2.12, 6.3.2.17). Catalysed by dihydrofolate synthase / folylpolyglutamate synthase: folC (BLBBGE_182).
12. Dihydrofolate <=> Tetrahydrofolate. Tetrahydrofolate + NAD+ <=> Dihydrofolate + NADH + H+ (R00936, EC 1.5.1.3). Catalysed by dihydrofolate reductase: folA (BLBBGE_449). Alternatively: Tetrahydrofolate + NADP+ <=> Dihydrofolate + NADPH + H+ (R00939, EC 1.5.1.3). Catalysed by dihydrofolate reductase: folA.

Reaction sequence 2 (genes listed for only part of it):
1. GTP => Formamidopyrimidine nucleoside triphosphate. Reaction R00428 (folE), as in step 1 of reaction sequence 1.
2. Formamidopyrimidine nucleoside triphosphate => 2,5-Diaminopyrimidine nucleoside triphosphate. Reaction R05046 (folE), as in step 2 of reaction sequence 1.
3. 2,5-Diaminopyrimidine nucleoside triphosphate => 2,5-Diamino-6-(5'-triphosphoryl-3',4'-trihydroxy-2'-oxopentyl)-amino-4-oxopyrimidine. Reaction R05048 (folE), as in step 3 of reaction sequence 1.
4. 2,5-Diamino-6-(5'-triphosphoryl-3',4'-trihydroxy-2'-oxopentyl)-amino-4-oxopyrimidine => 7,8-Dihydroneopterin 3'-triphosphate. Reaction R04639 (folE), as in step 4 of reaction sequence 1.
5. 7,8-Dihydroneopterin 3'-triphosphate => 6-Carboxy-5,6,7,8-tetrahydropterin. 7,8-Dihydroneopterin 3'-triphosphate + H2O <=> 6-Carboxy-5,6,7,8-tetrahydropterin + Acetaldehyde + Triphosphate (R09959, EC 4.1.2.50). Catalysed by 6-pyruvoyltetrahydropterin/6-carboxytetrahydropterin synthase: ygcM (BLBBGE_189).
6. 6-Carboxy-5,6,7,8-tetrahydropterin => 7-Carboxy-7-carbaguanine. 6-Carboxy-5,6,7,8-tetrahydropterin <=> 7-Carboxy-7-carbaguanine + Ammonia (R10002, EC 4.3.99.3). Catalysed by 7-carboxy-7-deazaguanine synthase: BLBBGE_441.
7. 7-Carboxy-7-carbaguanine => 7-Cyano-7-carbaguanine. Reaction R09978. No gene is listed for this step.
8. 7-Cyano-7-carbaguanine => 7-Aminomethyl-7-carbaguanine. Reaction R07605. No gene is listed for this step.

Further reactions:
* GTP => 2,5-Diamino-6-(5-phospho-D-ribosylamino)pyrimidin-4(3H)-one. GTP + 4 H2O <=> Formate + 2,5-Diamino-6-(5-phospho-D-ribosylamino)pyrimidin-4(3H)-one + 2 Orthophosphate (R00425, EC 3.5.4.25). Catalysed by 3,4-dihydroxy 2-butanone 4-phosphate synthase / GTP cyclohydrolase II: ribBA (BLBBGE_323).
* 7,8-Dihydroneopterin 3'-triphosphate => 6-Pyruvoyltetrahydropterin. 7,8-Dihydroneopterin 3'-triphosphate <=> 6-Pyruvoyltetrahydropterin + Triphosphate (R04286, EC 4.2.3.12). Catalysed by 6-pyruvoyltetrahydropterin/6-carboxytetrahydropterin synthase: ygcM.
* 7,8-Dihydroneopterin => 7,8-Dihydroxanthopterin. 7,8-Dihydroneopterin + Oxygen <=> 7,8-Dihydroxanthopterin + Formate + Glycolaldehyde (R11037, EC 1.13.11.81). Catalysed by 7,8-dihydroneopterin aldolase/epimerase/oxygenase: folB.
* 7,8-Dihydroneopterin <=> 7,8-Dihydromonapterin (R11073, EC 5.1.99.8). Catalysed by 7,8-dihydroneopterin aldolase/epimerase/oxygenase: folB.
* Dihydrofolate <=> Folate. Dihydrofolate + NAD+ <=> Folate + NADH + H+ (R02235, EC 1.5.1.3). Catalysed by dihydrofolate reductase: folA.
* Folate => Tetrahydrofolate. Tetrahydrofolate + 2 NAD+ <=> Folate + 2 NADH + 2 H+ (R00937, EC 1.5.1.3). Catalysed by dihydrofolate reductase: folA.
* Tetrahydrofolate <=> THF-L-glutamate. ATP + Tetrahydrofolate + L-Glutamate <=> ADP + Orthophosphate + THF-L-glutamate (R00942, EC 6.3.2.17). Catalysed by dihydrofolate synthase / folylpolyglutamate synthase: folC.
* Folate => Tetrahydrofolate. Tetrahydrofolate + 2 NADP+ <=> Folate + 2 NADPH + 2 H+ (R00940, EC 1.5.1.3). Catalysed by dihydrofolate reductase: folA.
* Dihydrofolate <=> Folate. Dihydrofolate + NADP+ <=> Folate + NADPH + H+ (R02236, EC 1.5.1.3). Catalysed by dihydrofolate reductase: folA.
* 7,8-Dihydrobiopterin => Tetrahydrobiopterin. Tetrahydrobiopterin + NADP+ <=> 7,8-Dihydrobiopterin + NADPH + H+ (R11765, EC 1.5.1.3). Catalysed by dihydrofolate reductase: folA.
* THF-polyglutamate <=> THF-polyglutamate. ATP + THF-polyglutamate(n) + L-Glutamate <=> ADP + Orthophosphate + THF-polyglutamate(n+1) (R04241, EC 6.3.2.17). Catalysed by dihydrofolate synthase / folylpolyglutamate synthase: folC.

This pathway is Folate biosynthesis - Blattabacterium sp. (Blattella germanica) Bge.
KEGG pathway bbl00790
Class: Metabolism > Metabolism of cofactors and vitamins
